SRR9274845.asm1 (Gibbons-Lab/2021_microbiome_course_data): Fatty Acid Metabolism
Organism: an organism or community that the file does not name
23 reactions and 10 genes.
The model file names no subsystems; reactions are grouped by the subsystem or pathway that their identifiers have in BiGG, VMH, KEGG or MetaCyc, so a group may be only a fragment of its pathway.

reaction | equation | compartment | EC | gene rule | PMID
Linoleoyl-CoA hydrolase (18:2(9Z,12Z)) | H2O + Linoleic coenzyme A => CoA + H+ + Linoleic acid (all cis C18:2) n-6 | cytosol | 3.1.2.2 | - | -
Fatty acid  CoA ligase  tetradecenoate | ATP + CoA + Tetradecenoate (n-C14:1) => AMP + Diphosphate + Tetradecenoyl-CoA (n-C14:1CoA) | cytosol | 6.2.1.3 | k141_102_64 or k141_107_26 or k141_131_71 or k141_134_11 or k141_81_20 | -
Fatty acid  CoA ligase  hexanoate | ATP + CoA + Hexanoate (n-C6:0) => AMP + Hexanoyl-CoA (n-C6:0CoA) + Diphosphate | cytosol | - | k141_134_11 | -
Palmitoyl Coenzyme A Hydrolase | H2O + Vaccenyl coenzyme A => CoA + H+ + Vaccenic acid | cytosol | - | - | -
Malonyl-CoA Decarboxylase cytoplasmic | H+ + Malonyl CoA => Acetyl-CoA + CO2 | cytosol | 4.1.1.9 | k141_19_13 and k141_5_2 and k141_78_30 | -
Fatty acid synthase  n C80   lumped reaction | Acetyl-CoA + 8 H+ + 3 Malonyl CoA + 6 NADPH => 3 CO2 + 4 CoA + 2 H2O + 6 NADP+ + Octanoate (n-C8:0) | cytosol | 2.3.1.85 | k141_7_70 | -
Fatty acid synthase  n C100 | 3 H+ + Malonyl CoA + 2 NADPH + Octanoate (n-C8:0) => CO2 + CoA + Decanoate (n-C10:0) + H2O + 2 NADP+ | cytosol | 2.3.1.85 | k141_7_70 | -
Fatty acid synthase  n C120 | Decanoate (n-C10:0) + 3 H+ + Malonyl CoA + 2 NADPH => CO2 + CoA + Dodecanoate (n-C12:0) + H2O + 2 NADP+ | cytosol | 2.3.1.85 | k141_7_70 | -
Fatty acid synthase  n C140 | Dodecanoate (n-C12:0) + 3 H+ + Malonyl CoA + 2 NADPH => CO2 + CoA + H2O + 2 NADP+ + Tetradecanoate (n-C14:0) | cytosol | 2.3.1.85 | k141_123_84 or k141_7_70 | -
Fatty acid oxidation (tetradecanoate) | ATP + 7 CoA + 6 FAD + 6 H2O + 6 NAD+ + Tetradecanoate (n-C14:0) => 7 Acetyl-CoA + AMP + 6 FADH2 + 6 H+ + 6 NADH + Diphosphate | cytosol | - | - | -
Fatty acid synthase  n C160 | 3 H+ + Malonyl CoA + 2 NADPH + Tetradecanoate (n-C14:0) => CO2 + CoA + H2O + Hexadecanoate (n-C16:0) + 2 NADP+ | cytosol | 2.3.1.85 | k141_7_70 | -
Fatty acid synthase  n C180 | 3 H+ + Hexadecanoate (n-C16:0) + Malonyl CoA + 2 NADPH => CO2 + CoA + H2O + 2 NADP+ + Octadecanoate (n-C18:0) | cytosol | 2.3.1.85 | k141_7_70 | -
Fatty acid oxidation (octadecanoate) | ATP + 9 CoA + 8 FAD + 8 H2O + 8 NAD+ + Octadecanoate (n-C18:0) => 9 Acetyl-CoA + AMP + 8 FADH2 + 8 H+ + 8 NADH + Diphosphate | cytosol | - | - | -
Fatty acid synthase  n C181 | 4 H+ + Hexadecanoate (n-C16:0) + Malonyl CoA + 3 NADPH + O2 => CO2 + CoA + 3 H2O + 3 NADP+ + Octadecenoate (n-C18:1) | cytosol | - | k141_7_70 | -
Fatty acid synthase  n C161 | 4 H+ + Malonyl CoA + 3 NADPH + O2 + Tetradecanoate (n-C14:0) => CO2 + CoA + 3 H2O + Hexadecenoate (n-C16:1) + 3 NADP+ | cytosol | - | k141_7_70 | -
FAO11 | ATP + 8 CoA + 6 FAD + 7 H2O + Hexadecenoate (n-C16:1) + 7 NAD+ => 8 Acetyl-CoA + AMP + 6 FADH2 + 7 H+ + 7 NADH + Diphosphate | cytosol | - | - | -
Long-Chain-Fatty-Acid Coenzyme A Ligase | ATP + CoA + Dodecanoate (n-C12:0) => AMP + Dodecanoyl-CoA (n-C12:0CoA) + Diphosphate | cytosol | - | k141_102_64 or k141_131_71 or k141_134_11 or k141_81_20 | -
Fatty acid CoA thioesterase  pentanoate | H2O + Pentanoyl-CoA => CoA + H+ + Pentanoate | cytosol | - | - | -
Fatty acid  CoA ligase  pentanoate | ATP + CoA + Pentanoate => AMP + Diphosphate + Pentanoyl-CoA | cytosol | - | k141_134_11 | -
Fatty acid CoA thioesterase  heptanoate | H2O + Heptanoyl-COA => CoA + H+ + Heptanoate | cytosol | - | - | -
Acyl-CoA synthetase (7:0) | ATP + CoA + Heptanoate => AMP + Heptanoyl-COA + Diphosphate | cytosol | - | k141_134_11 or k141_81_20 | -
Fatty acid CoA thioesterase  nonanoate | H2O + Nonanoyl CoA => CoA + H+ + Nonanoate | cytosol | - | - | -
Fatty acid  CoA ligase  nonanoic acid | ATP + CoA + Nonanoate => AMP + Nonanoyl CoA + Diphosphate | cytosol | - | k141_134_11 | -

Genes: k141_102_64, k141_107_26, k141_131_71, k141_134_11, k141_81_20, k141_7_70, k141_123_84, k141_19_13, k141_5_2, k141_78_30